Methionine and cysteine metabolism in Staphylococcus epidermidis NIHLM087
Subsystem of AGORA2 Staphylococcus epidermidis NIHLM087, a genome-scale metabolic model of Staphylococcus epidermidis NIHLM087, version 2.01. It holds 24 reactions and 32 genes.

- 5 Methyltetrahydropteroyltri L glutamate + S-Adenosyl-L-homocysteine + H+ <-> S-Adenosyl-L-methionine + Tetrahydropteroyltri L glutamate in the cytosol. Methyltransferase (EC 2.1.1.-), encoded by HMPREF9993_RS05100.
- 3 S-Adenosyl-L-methionine <-> 3 5-Methylthioadenosine + 4 H+ + Nicotianamine in the cytosol. S-adenosyl-L-methionine:S-adenosyl-L-methionine 3-amino-3-carboxypropyltransferase, encoded by cysK [WP_001832242.1] or HMPREF9993_RS11800 or WP_002493893.1.
- S-Adenosyl-L-homocysteine + H2O <-> Adenosine + L-homocysteine in the cytosol. Adenosylhomocysteinase (EC 3.3.1.1), encoded by WP_001830406.1.
- L-homocysteine + L-serine -> L-cystathionine + H2O in the cytosol. Cystathionine Beta-Synthase (EC 4.2.1.22), encoded by 979201.3.2331_5.peg or 979201.3.970_8.peg.
- L-cystathionine + H2O -> 2-Oxobutanoate + L-cysteine + Ammonium in the cytosol. Cystathionine G-Lyase (EC 4.4.1.1), encoded by HMPREF9993_RS04845.
- H2O + O-Succinyl-L-homoserine <-> 2-Oxobutanoate + H+ + Ammonium + Succinate in the cytosol. O-succinylhomoserine lyase (elimination), reversible (EC 4.2.99.9), encoded by WP_002493863.1 or HMPREF9993_RS05085.
- L-cysteine + O-Succinyl-L-homoserine <-> L-cystathionine + H+ + Succinate in the cytosol. O-succinylhomoserine lyase reversible (EC 4.2.99.9), encoded by WP_002493863.1 or HMPREF9993_RS05085.
- L-cystathionine + H2O -> L-homocysteine + Ammonium + Pyruvate in the cytosol. cystathionine b-lyase (EC 4.4.1.8), encoded by 979201.3.1026_18.peg.
- 5 Methyltetrahydropteroyltri L glutamate + L-homocysteine -> L-methionine + Tetrahydropteroyltri L glutamate in the cytosol. 5 methyltetrahydropteroyltriglutamate homocysteine S methyltransferase (EC 2.1.1.14), encoded by 979201.3.1028_18.peg.
- ATP + H2O + L-methionine -> S-Adenosyl-L-methionine + phosphate + Diphosphate in the cytosol. Methionine Adenosyltransferase (EC 2.5.1.6), encoded by HMPREF9993_RS07180.
- L-Methionine Sulfoxide + Reduced thioredoxin <-> H2O + L-methionine + Oxidized thioredoxin in the cytosol. L-methionine-S-oxide reductase, reversible (EC 1.8.4.13, 1.8.4.14), encoded by HMPREF9993_RS08890 or HMPREF9993_RS03920.
- O-Acetyl-L-serine + Reduced thioredoxin + thiosulfate(2-) <-> Acetate + L-cysteine + H+ + Sulfite + Oxidized thioredoxin in the cytosol. cysteine synthase (Thiosulfate) (EC 2.5.1.47), encoded by WP_002493893.1 or cysK [WP_001832242.1] or HMPREF9993_RS11800.
- L-cysteine + H2O -> Hydrogen sulfide + Ammonium + Pyruvate in the cytosol. Cysteine Desulfhydrase (EC 4.4.1.1), encoded by HMPREF9993_RS04845 or (WP_002493862.1 or HMPREF9993_RS05090 or WP_002447726.1).
- O-Acetyl-L-serine + Hydrogen sulfide -> Acetate + L-cysteine + H+ in the cytosol. cysteine synthase (EC 2.5.1.47), encoded by 979201.3.2331_5.peg or 979201.3.970_8.peg.
- O-Acetyl-L-homoserine + L-cysteine -> Acetate + L-cystathionine + H+ in the cytosol. O-Acetyl-L-homoserine succinate-lyase (adding cysteine) (EC 2.5.1.48), encoded by 979201.3.1025.peg.
- 3-mercaptopyruvate + Sulfite -> Pyruvate + thiosulfate(2-) in the cytosol. 3-Mercaptopyruvate:Cyanide Sulfurtransferase (EC 2.8.1.2), encoded by HMPREF9993_RS08535.
- S-Adenosyl-L-homocysteine + H2O <-> Adenine + S-Ribosyl-L-homocysteine in the cytosol. S-adenosylhomocysteine nucleosidase reversible (EC 3.2.2.9), encoded by HMPREF9993_RS04715 and HMPREF9993_RS04715.
- S-Ribosyl-L-homocysteine -> 4,5-dihydroxy-2,3-pentanedione + L-homocysteine in the cytosol. S-ribosylhomocysteine cleavage enzyme (EC 4.4.1.21), encoded by HMPREF9993_RS10750 or EQW00_RS04040 [WP_001829929.1].
- Acetyl-CoA + L-homoserine <-> O-Acetyl-L-homoserine + CoA in the cytosol. homoserine O-trans-acetylase (EC 2.3.1.31), encoded by 979201.3.2233.peg.
- 3-Mercaptolactate + NAD+ <-> H+ + 3-mercaptopyruvate + NADH in the cytosol. 3-Mercaptolactate:NAD+ Oxidoreductase (EC 1.1.1.27), encoded by HMPREF9993_RS09310 or EQW00_RS01975 [WP_001830650.1].
- hydrogen cyanide + 3-mercaptopyruvate -> H+ + Pyruvate + thiocyanate in the cytosol. 3-Mercaptopyruvate Sulfurtransferase (EC 2.8.1.2), encoded by HMPREF9993_RS08535.
- Phosphoadenosine phosphosulfate + Reduced thioredoxin -> 2 H+ + adenosine 3,5-bismonophosphate(4-) + Sulfite + Oxidized thioredoxin in the cytosol. RE3009C, encoded by HMPREF9993_RS09140 and HMPREF9993_RS09140.
- Acetyl-CoA + L-serine -> O-Acetyl-L-serine + CoA in the cytosol. Serine acetyltransferase (EC 2.3.1.30), encoded by 979201.3.2260_1.peg or 979201.3.747_3.peg.
- L-serine -> Ammonium + Pyruvate in the cytosol. L-Serine Ammonia-Lyase Ec:4.3.1.17, encoded by WP_001832363.1 or (HMPREF9993_RS05380 and HMPREF9993_RS05375).

Genes: HMPREF9993_RS05100, WP_001830406.1, HMPREF9993_RS04715, cysK, HMPREF9993_RS11800, WP_002493893.1, HMPREF9993_RS04845, WP_002493862.1, HMPREF9993_RS05090, WP_002447726.1, 979201.3.2331_5.peg, 979201.3.970_8.peg, 979201.3.1026_18.peg, HMPREF9993_RS08535, 979201.3.2233.peg, HMPREF9993_RS09310, EQW00_RS01975, HMPREF9993_RS07180, 979201.3.1025.peg, HMPREF9993_RS08890, HMPREF9993_RS03920, 979201.3.1028_18.peg, HMPREF9993_RS09140, HMPREF9993_RS10750, EQW00_RS04040, 979201.3.2260_1.peg, 979201.3.747_3.peg, WP_002493863.1, HMPREF9993_RS05085, WP_001832363.1, HMPREF9993_RS05380, HMPREF9993_RS05375